Phenylpropanoid biosynthesis in Malus domestica
Subsystem of Malus_domestica_SEED_model (dengxiao01/model_contorl), a genome-scale metabolic model of Malus domestica. It holds 32 reactions and 56 genes.
The model file names no subsystems; reactions are grouped by the subsystem or pathway that their identifiers have in BiGG, VMH, KEGG or MetaCyc, so a group may be only a fragment of its pathway.

1. 4 Hydroxycinnamyl aldehyde NADP plus oxidoreductase CoA hydroxycinnamoylating (rxn01181_c0), EC 1.2.1.44
   NADPH + H+ + 4-Coumaroyl-CoA <-> NADP + CoA + p-Coumaraldehyde  (cytosol_0)
   Genes: MDP0000268045 or MDP0000322755

2. 4-Coumaryl alcohol:NADP+ oxidoreductase (rxn02814_c0), EC 1.1.1.195
   NADPH + H+ + p-Coumaraldehyde <-> NADP + p-Coumaryl alcohol  (cytosol_0)
   Genes: MDP0000641001 or MDP0000164361 or MDP0000123993 or MDP0000037251 or MDP0000660991 or MDP0000077353 or MDP0000858930 or MDP0000448602 or MDP0000283710 or MDP0000171905 or MDP0000804949 or MDP0000304244 or MDP0000720815 or MDP0000181490 or MDP0000216707 or MDP0000149541 or MDP0000162456 or MDP0000609114 or MDP0000258343 or MDP0000274423 or MDP0000888328 or MDP0000737403 or MDP0000272102 or MDP0000156569 or MDP0000195859 or MDP0000226540 or MDP0000131377

3. Caffeate CoA ligase AMP forming (rxn01427_c0), EC 6.2.1.12
   ATP + CoA + Caffeate -> PPi + AMP + H+ + Caffeoyl-CoA  (cytosol_0)
   Genes: MDP0000295794 or MDP0000260512 or MDP0000691789 or MDP0000293578

4. Caffeoyl CoA quinate O 3 4 dihydroxycinnamoyltransferase (rxn01429_c0), EC 2.3.1.133, 2.3.1.99, 3.1.2.-
   Quinate + Caffeoyl-CoA -> CoA + Chlorogenate  (cytosol_0)
   Genes: MDP0000264424 or MDP0000371737 or MDP0000307780

5. RXN-2621 (rxn23803_c0), EC 3.1.2.-
   Caffeoyl-CoA + Shikimate -> CoA + (3R,4R,5R)-5-{[(2E)-3-(3,4-dihydroxyphenyl)prop-2-enoyl]oxy}-3,4-dihydroxycyclohex-1-ene-1-carboxylate  (cytosol_0)
   Genes: MDP0000264424 or MDP0000371737 or MDP0000307780

6. trans-Cinnamate:CoA ligase (AMP-forming) (rxn01613_c0), EC 6.2.1.-, 6.2.1.12
   ATP + CoA + (E)-Cinnamate -> PPi + AMP + H+ + Cinnamoyl-CoA  (cytosol_0)
   Genes: unknown gene

7. 4-Coumaroyl-CoA:shikimate O-(hydroxycinnamoyl)transferase (rxn01743_c0), EC 2.3.1.133
   4-Coumaroyl-CoA + Shikimate -> CoA + 4-Coumaroylshikimate  (cytosol_0)
   Genes: MDP0000264424 or MDP0000371737 or MDP0000307780

8. RXN-2581 (rxn23801_c0), EC 1.14.13.36
   NADPH + O2 + H+ + 4-Coumaroylshikimate -> H2O + NADP + (3R,4R,5R)-5-{[(2E)-3-(3,4-dihydroxyphenyl)prop-2-enoyl]oxy}-3,4-dihydroxycyclohex-1-ene-1-carboxylate  (cytosol_0)
   Genes: MDP0000836708 or MDP0000287029 or MDP0000563553 or MDP0000466557 or MDP0000428573 or MDP0000533607 or MDP0000302012 or MDP0000297862 or MDP0000279706

9. coniferyl alcohol:NADP+ oxidoreductase (rxn01887_w0), EC 1.1.1.194, 1.1.1.195
   NADP + Coniferol <-> NADPH + H+ + Ferulaldehyde  (cell_Wall_0)
   Genes: MDP0000641001 or MDP0000164361 or MDP0000123993 or MDP0000037251 or MDP0000660991 or MDP0000077353 or MDP0000858930 or MDP0000448602 or MDP0000283710 or MDP0000171905 or MDP0000804949 or MDP0000304244 or MDP0000720815 or MDP0000181490 or MDP0000216707 or MDP0000149541 or MDP0000162456 or MDP0000609114 or MDP0000258343 or MDP0000274423 or MDP0000888328 or MDP0000737403 or MDP0000272102 or MDP0000156569 or MDP0000195859 or MDP0000226540 or MDP0000131377

10. S Adenosyl L methionine 3 4 dihydroxy trans cinnamate 3 O methyltransferase (rxn02414_c0), EC 2.1.1.68
   S-Adenosyl-L-methionine + Caffeate <-> S-Adenosyl-homocysteine + H+ + Ferulate  (cytosol_0)
   Genes: unknown gene

11. S Adenosyl L methionine 3 4 dihydroxy trans cinnamate 3 O methyltransferase (rxn01712_c0), EC 2.1.1.68
   S-Adenosyl-L-methionine + 5-Hydroxyferulate <-> S-Adenosyl-homocysteine + H+ + Sinapate  (cytosol_0)
   Genes: unknown gene

12. S adenosyl L methionine 3 4 dihydroxy trans cinnamate 3 O methyltransferase (rxn04430_c0), EC 2.1.1.68
   S-Adenosyl-L-methionine + 5-Hydroxyconiferaldehyde <-> S-Adenosyl-homocysteine + H+ + Sinapaldehyde  (cytosol_0)
   Genes: unknown gene

13. Sinapyl alcohol:NADP+ oxidoreductase (rxn02758_c0), EC 1.1.1.195
   NADPH + H+ + Sinapaldehyde <-> NADP + Sinapyl alcohol  (cytosol_0)
   Genes: MDP0000641001 or MDP0000164361 or MDP0000123993 or MDP0000037251 or MDP0000660991 or MDP0000077353 or MDP0000858930 or MDP0000448602 or MDP0000283710 or MDP0000171905 or MDP0000804949 or MDP0000304244 or MDP0000720815 or MDP0000181490 or MDP0000216707 or MDP0000149541 or MDP0000162456 or MDP0000609114 or MDP0000258343 or MDP0000274423 or MDP0000888328 or MDP0000737403 or MDP0000272102 or MDP0000156569 or MDP0000195859 or MDP0000226540 or MDP0000131377

14. UDPglucose:coniferyl-alcohol 4'-beta-D-glucosyltransferase (rxn02575_c0), EC 2.4.1.111
   UDP-glucose + Sinapyl alcohol <-> UDP + Syringin  (cytosol_0)
   Genes: unknown gene

15. sinapoyl aldehyde:NADP oxidoreductase (rxn05143_c0), EC 1.2.1.68
   H2O + NADP + Sinapaldehyde <-> NADPH + 2 H+ + Sinapate  (cytosol_0)
   Genes: MDP0000212975 or MDP0000662387 or MDP0000610753 or MDP0000376347 or MDP0000438458 or MDP0000612909 or MDP0000219155 or MDP0000123081

16. Ferulate:CoA ligase (AMP-forming) (rxn01571_c0), EC 6.2.1.12, 6.2.1.34
   ATP + CoA + Ferulate -> PPi + AMP + H+ + Feruloyl-CoA  (cytosol_0)
   Genes: MDP0000295794 or MDP0000260512 or MDP0000691789 or MDP0000293578

17. Coniferyl aldehyde NADP plus oxidoreductase CoA feruloylating (rxn01570_c0), EC 1.2.1.44
   NADP + CoA + Ferulaldehyde <-> NADPH + H+ + Feruloyl-CoA  (cytosol_0)
   Genes: MDP0000268045 or MDP0000322755

18. rxn02554 (rxn02554_c0), EC 1.14.13.-
   NADPH + O2 + H+ + Ferulate -> H2O + NADP + 5-Hydroxyferulate  (cytosol_0)
   Genes: MDP0000563385 or MDP0000750217 or MDP0000800322

19. Coniferyl aldehyde:NAD oxidoreductase (rxn03970_c0), EC 1.2.1.68
   H2O + NAD + Ferulaldehyde <-> NADH + 2 H+ + Ferulate  (cytosol_0)
   Genes: MDP0000212975 or MDP0000662387 or MDP0000610753 or MDP0000376347 or MDP0000438458 or MDP0000612909 or MDP0000219155 or MDP0000123081

20. Coniferyl aldehyde:NADP oxidoreductase (rxn03971_c0), EC 1.2.1.68
   H2O + NADP + Ferulaldehyde <-> NADPH + 2 H+ + Ferulate  (cytosol_0)
   Genes: MDP0000212975 or MDP0000662387 or MDP0000610753 or MDP0000376347 or MDP0000438458 or MDP0000612909 or MDP0000219155 or MDP0000123081

21. rxn02554 (rxn02554_r0), EC 1.14.13.-
   NADPH + O2 + H+ + Ferulate -> H2O + NADP + 5-Hydroxyferulate  (endoplasmic_Reticulum_0)
   Genes: MDP0000563385 or MDP0000750217 or MDP0000800322

22. Sinapyl alcohol:NADP+ oxidoreductase (rxn02758_w0), EC 1.1.1.195
   NADPH + H+ + Sinapaldehyde <-> NADP + Sinapyl alcohol  (cell_Wall_0)
   Genes: MDP0000641001 or MDP0000164361 or MDP0000123993 or MDP0000037251 or MDP0000660991 or MDP0000077353 or MDP0000858930 or MDP0000448602 or MDP0000283710 or MDP0000171905 or MDP0000804949 or MDP0000304244 or MDP0000720815 or MDP0000181490 or MDP0000216707 or MDP0000149541 or MDP0000162456 or MDP0000609114 or MDP0000258343 or MDP0000274423 or MDP0000888328 or MDP0000737403 or MDP0000272102 or MDP0000156569 or MDP0000195859 or MDP0000226540 or MDP0000131377

23. 4-Coumaryl alcohol:NADP+ oxidoreductase (rxn02814_w0), EC 1.1.1.195
   NADPH + H+ + p-Coumaraldehyde <-> NADP + p-Coumaryl alcohol  (cell_Wall_0)
   Genes: MDP0000641001 or MDP0000164361 or MDP0000123993 or MDP0000037251 or MDP0000660991 or MDP0000077353 or MDP0000858930 or MDP0000448602 or MDP0000283710 or MDP0000171905 or MDP0000804949 or MDP0000304244 or MDP0000720815 or MDP0000181490 or MDP0000216707 or MDP0000149541 or MDP0000162456 or MDP0000609114 or MDP0000258343 or MDP0000274423 or MDP0000888328 or MDP0000737403 or MDP0000272102 or MDP0000156569 or MDP0000195859 or MDP0000226540 or MDP0000131377

24. trans 5 O 4 coumaroyl D quinate NADPH oxygen oxidoreductase 3 hydorxylating r0 (rxn03016_r0), EC 1.14.13.36
   NADPH + O2 + H+ + p-Coumaroyl quinic acid -> H2O + NADP + Chlorogenate  (endoplasmic_Reticulum_0)
   Genes: MDP0000836708 or MDP0000287029 or MDP0000563553 or MDP0000466557 or MDP0000428573 or MDP0000533607 or MDP0000302012 or MDP0000297862 or MDP0000279706

25. rxn04426 (rxn04426_r0), EC 1.14.13.-
   NADPH + O2 + H+ + Ferulaldehyde -> H2O + NADP + 5-Hydroxyconiferaldehyde  (endoplasmic_Reticulum_0)
   Genes: MDP0000563385 or MDP0000750217 or MDP0000800322

26. p-coumaroyl-CoA:quinate hydroxycinnamoyltransferase (rxn05136_c0), EC 2.3.1.133
   4-Coumaroyl-CoA + Quinate -> CoA + p-Coumaroyl quinic acid  (cytosol_0)
   Genes: MDP0000264424 or MDP0000371737 or MDP0000307780

27. trans 5 O 4 coumaroyl D quinate NADPH oxygen oxidoreductase 3 hydorxylating (rxn03016_c0), EC 1.14.13.36
   NADPH + O2 + H+ + p-Coumaroyl quinic acid -> H2O + NADP + Chlorogenate  (cytosol_0)
   Genes: MDP0000836708 or MDP0000287029 or MDP0000563553 or MDP0000466557 or MDP0000428573 or MDP0000533607 or MDP0000302012 or MDP0000297862 or MDP0000279706

28. RXN-2581 (rxn23801_r0), EC 1.14.13.36
   NADPH + O2 + H+ + 4-Coumaroylshikimate -> H2O + NADP + (3R,4R,5R)-5-{[(2E)-3-(3,4-dihydroxyphenyl)prop-2-enoyl]oxy}-3,4-dihydroxycyclohex-1-ene-1-carboxylate  (endoplasmic_Reticulum_0)
   Genes: MDP0000836708 or MDP0000287029 or MDP0000563553 or MDP0000466557 or MDP0000428573 or MDP0000533607 or MDP0000302012 or MDP0000297862 or MDP0000279706

29. coniferyl alcohol:NADP+ oxidoreductase (rxn01887_c0), EC 1.1.1.194, 1.1.1.195
   NADP + Coniferol <-> NADPH + H+ + Ferulaldehyde  (cytosol_0)
   Genes: MDP0000641001 or MDP0000164361 or MDP0000123993 or MDP0000037251 or MDP0000660991 or MDP0000077353 or MDP0000858930 or MDP0000448602 or MDP0000283710 or MDP0000171905 or MDP0000804949 or MDP0000304244 or MDP0000720815 or MDP0000181490 or MDP0000216707 or MDP0000149541 or MDP0000162456 or MDP0000609114 or MDP0000258343 or MDP0000274423 or MDP0000888328 or MDP0000737403 or MDP0000272102 or MDP0000156569 or MDP0000195859 or MDP0000226540 or MDP0000131377

30. rxn04426 (rxn04426_c0), EC 1.14.13.-
   NADPH + O2 + H+ + Ferulaldehyde -> H2O + NADP + 5-Hydroxyconiferaldehyde  (cytosol_0)
   Genes: MDP0000563385 or MDP0000750217 or MDP0000800322

31. UDPglucose:coniferyl-alcohol 4'-beta-D-glucosyltransferase (rxn01888_c0), EC 2.4.1.111
   UDP-glucose + Coniferol <-> UDP + Coniferin  (cytosol_0)
   Genes: unknown gene

32. Coniferin beta D glucosidase (rxn15348_c0), EC 3.2.1.126
   H2O + Coniferin -> beta-D-Glucose + Coniferol  (cytosol_0)
   Genes: unknown gene